Cardiolipin Biosynthesis CL(11:0/11:0/a-13:0/18:2(9Z,11Z)) (SMP0182698, PW184390)

Organism: Homo sapiens
Category: Metabolite Pathway / Metabolic

Description
Cardiolipin (CL) is an important component of the inner mitochondrial membrane where it constitutes about 20% of the total lipid composition. It is essential for the optimal function of numerous enzymes that are involved in mitochondrial energy metabolism (Wikipedia). Cardiolipin biosynthesis occurs mainly in the mitochondria, but there also exists an alternative synthesis route for CDP-diacylglycerol that takes place in the endoplasmic reticulum. This second route may supplement this pathway. All membrane-localized enzymes are coloured dark green in the image. First, dihydroxyacetone phosphate (or glycerone phosphate) from glycolysis is used by the cytosolic enzyme glycerol-3-phosphate dehydrogenase [NAD(+)] to synthesize sn-glycerol 3-phosphate. Second, the mitochondrial outer membrane enzyme glycerol-3-phosphate acyltransferase esterifies an acyl-group to the sn-1 position of sn-glycerol 3-phosphate to form 1-acyl-sn-glycerol 3-phosphate (lysophosphatidic acid or LPA). Third, the enzyme 1-acyl-sn-glycerol-3-phosphate acyltransferase converts LPA into phosphatidic acid (PA or 1,2-diacyl-sn-glycerol 3-phosphate) by esterifying an acyl-group to the sn-2 position of the glycerol backbone. PA is then transferred to the inner mitochondrial membrane to continue cardiolipin synthesis. Fourth, magnesium-dependent phosphatidate cytidylyltransferase catalyzes the conversion of PA into CDP-diacylglycerol. Fifth, CDP-diacylglycerol--glycerol-3-phosphate 3-phosphatidyltransferase synthesizes phosphatidylglycerophosphate (PGP). Sixth, phosphatidylglycerophosphatase and protein-tyrosine phosphatase dephosphorylates PGP to form phosphatidylglycerol (PG). Last, cardiolipin synthase catalyzes the synthesis of cardiolipin by transferring a phosphatidyl group from a second CDP-diacylglycerol to PG. It requires a divalent metal cation cofactor.

Proteins
Glycerol-3-phosphate dehydrogenase [NAD(+)], cytoplasmic (GPD1, P21695); 1-Acyl-sn-glycerol-3-phosphate acyltransferase epsilon (AGPAT5, Q9NUQ2); Phosphatidate cytidylyltransferase 2 (CDS2, O95674); CDP-diacylglycerol--glycerol-3-phosphate 3-phosphatidyltransferase, mitochondrial (PGS1, Q32NB8); Phosphatidylglycerophosphatase and protein-tyrosine phosphatase 1 (PTPMT1, Q8WUK0); Cardiolipin synthase (CRLS1, Q9UJA2); Glycerol-3-phosphate acyltransferase

Genes in the diagram
GPAM

Metabolites
CDP-DG(a-13:0/18:2(9Z,11Z)); Coenzyme A; Cytidine monophosphate; Cytidine triphosphate; Dihydroxyacetone phosphate; Glycerol 3-phosphate; Hydrogen Ion; NAD; NADH; PG(16:0/16:0); Phosphate; Pyrophosphate; Undecanoyl-CoA; Water

Reactions among these elements
1. Dihydroxyacetone phosphate + NADH => Glycerol 3-phosphate + NAD; catalysed by Glycerol-3-phosphate dehydrogenase [NAD(+)], cytoplasmic (GPD1)

References
PMID 16678169, PMID 21173190, PMID 22409430, PMID 18238778, PMID 24549054, PMID 7772607, PMID 14702039, PMID 17974005